Organism: Bos taurus
Category: Metabolite Pathway / Metabolic
Propagated by homology from SMP0017236

Summary
A triglyceride (TG, triacylglycerol, TAG, or triacylglyceride) is an ester derived from glycerol and three fatty acids. Triglycerides are the main constituents of body fat in humans and other animals, as well as vegetable fat. They are also present in the blood to enable the bidirectional transference of adipose fat and blood glucose from the liver, and are a major component of human skin oils. (Wikipedia) De novo biosynthesis of triglycerides is also known as the phosphatidic acid pathway, and it is mainly associated with the liver and adipose tissue. All membrane-localized enzymes are coloured dark green in the image. First, dihydroxyacetone phosphate (or glycerone phosphate) from glycolysis is used by the cytosolic enzyme glycerol-3-phosphate dehydrogenase [NAD(+)] to synthesize sn-glycerol 3-phosphate. Second, the mitochondrial outer membrane enzyme glycerol-3-phosphate acyltransferase esterifies an acyl-group to the sn-1 position of sn-glycerol 3-phosphate to form 1-acyl-sn-glycerol 3-phosphate (lysophosphatidic acid or LPA). The next three steps are localized to the endoplasmic reticulum membrane. The enzyme 1-acyl-sn-glycerol-3-phosphate acyltransferase converts LPA into phosphatidic acid (1,2-diacyl-sn-glycerol 3-phosphate) by esterifying an acyl-group to the sn-2 position of the glycerol backbone. Next, magnesium-dependent phosphatidate phosphatase catalyzes the conversion of phosphatidic acid into diacylglycerol. Last, the enzyme diacylglycerol O-acyltransferase synthesizes triacylglycerol from diacylglycerol and a fatty acyl-CoA.

Proteins
Glycerol-3-phosphate dehydrogenase [NAD(+)], cytoplasmic (GPD1, Q5EA88)

Metabolites
Coenzyme A; DG(15:0/20:3(5Z,8Z,11Z)/0:0); Dihydroxyacetone phosphate; Glycerol 3-phosphate; Gondoyl-CoA; Hydrogen Ion; LysoPA(15:0/0:0); Meadoyl-CoA; NAD; NADH; PA(15:0/20:3(5Z,8Z,11Z)); Pentadecanoyl-CoA; Phosphate; TG(15:0/20:3(5Z,8Z,11Z)/20:1(11Z)); Water

Reactions among these elements
1. Dihydroxyacetone phosphate + NADH => Glycerol 3-phosphate + NAD; catalysed by Glycerol-3-phosphate dehydrogenase [NAD(+)], cytoplasmic (GPD1)
2. Pentadecanoyl-CoA + Glycerol 3-phosphate => Coenzyme A + LysoPA(15:0/0:0); catalysed by Glycerol-3-phosphate acyltransferase (GNPAT), glycerol-3-phosphate acyltransferase
3. LysoPA(15:0/0:0) + Meadoyl-CoA => Coenzyme A + PA(15:0/20:3(5Z,8Z,11Z)); catalysed by 1-Acyl-sn-glycerol-3-phosphate acyltransferase (AGPAT1)
4. PA(15:0/20:3(5Z,8Z,11Z)) + Water => DG(15:0/20:3(5Z,8Z,11Z)/0:0) + Phosphate; catalysed by Phosphatidate phosphatase
5. DG(15:0/20:3(5Z,8Z,11Z)/0:0) + Gondoyl-CoA => TG(15:0/20:3(5Z,8Z,11Z)/20:1(11Z)) + Coenzyme A; catalysed by Diacylglycerol O-acyltransferase

References
PMID 16305752, PMID 16276094, PMID 11860120, PMID 19393038, PMID 11827942, PMID 12077321

Pathway: De Novo Triacylglycerol Biosynthesis TG(15:0/20:3(5Z,8Z,11Z)/20:1(11Z)) (SMP0151560)